One subsystem of GCA_900537995.1 (dienerlab/2026_strain_course), a genome-scale metabolic model of an organism or community that the file does not name: 25 reactions and 1 gene.

1. 2,5-dioxopentanoate:NADP+ 5-oxidoreductase, EC 1.2.1.3
   H2O + NADP + 2,5-Dioxopentanoate <=> 2 H+ + NADPH + 2-Oxoglutarate  (cytosol)
   Genes: LR027880_1_784
   KEGG R00264; MetaNetX MNXR106443

2. Acetaldehyde:NAD+ oxidoreductase, EC 1.2.1.3
   H2O + NAD + Acetaldehyde => 2 H+ + NADH + Acetate  (cytosol)
   Genes: LR027880_1_784
   KEGG R00710; MetaNetX MNXR95749

3. 3-aminopropanal:NAD+ oxidoreductase, EC 1.2.1.3
   2 H+ + NADH + beta-Alanine <=> H2O + NAD + 3-Aminopropanal  (cytosol)
   Genes: LR027880_1_784
   KEGG R00904; MetaNetX MNXR95748

4. D-Glyceraldehyde:NAD+ oxidoreductase, EC 1.2.1.3
   H2O + NAD + D-Glyceraldehyde => 2 H+ + NADH + Glycerate  (cytosol)
   Genes: LR027880_1_784
   KEGG R01752; MetaNetX MNXR100310

5. 4-Aminobutyraldehyde:NAD+ oxidoreductase, EC 1.2.1.3
   H2O + NADP + 4-Aminobutanal => 2 H+ + NADPH + GABA  (cytosol)
   Genes: LR027880_1_784
   KEGG R01986; MetaNetX MNXR94991

6. 4-aminobutanal:NAD+ 1-oxidoreductase, EC 1.2.1.3
   H2O + NAD + 4-Aminobutanal => 2 H+ + NADH + GABA  (cytosol)
   Genes: LR027880_1_784
   KEGG R02549; MetaNetX MNXR95191

7. Indole-3-acetaldehyde:NAD+ oxidoreductase, EC 1.2.1.3
   H2O + NAD + Indoleacetaldehyde <=> 2 H+ + NADH + Indoleacetate  (cytosol)
   Genes: LR027880_1_784
   KEGG R02678; MetaNetX MNXR95744

8. 2-Propyn-1-al:NAD+ oxidoreductase, EC 1.2.1.3
   H2O + NAD + 2-Propyn-1-al <=> 2 H+ + NADH + Propynoate  (cytosol)
   Genes: LR027880_1_784
   KEGG R02940; MetaNetX MNXR107839

9. D-Glucuronolactone:NAD+ oxidoreductase, EC 1.2.1.3
   2 H2O + NAD + Glucurone => 3 H+ + NADH + D-Glucarate  (cytosol)
   Genes: LR027880_1_784
   KEGG R02957; MetaNetX MNXR95753

10. 4-Trimethylammoniobutanal:NAD+ 1-oxidoreductase, EC 1.2.1.3
   H2O + NAD + 4-Trimethylammoniobutanal <=> 2 H+ + NADH + gamma-butyrobetaine  (cytosol)
   Genes: LR027880_1_784
   KEGG R03283; MetaNetX MNXR108074

11. 3,4-Dihydroxyphenylacetaldehyde:NAD+ oxidoreductase, EC 1.2.1.3
   H2O + NAD + Protocatechuatealdehyde <=> 2 H+ + NADH + Homoprotocatechuate  (cytosol)
   Genes: LR027880_1_784
   KEGG R03300; MetaNetX MNXR94831

12. (S)-Methylmalonate semialdehyde:NAD+ oxidoreductase, EC 1.2.1.3
   H2O + NAD + 3-Oxo-2-methylpropanoate <=> 2 H+ + NADH + Methylmalonate  (cytosol)
   Genes: LR027880_1_784

13. Imidazole acetaldehyde:NAD+ oxidoreductase, EC 1.2.1.3
   H2O + NAD + Imidazole acetaldehyde <=> 2 H+ + NADH + 4-Imidazoleacetate  (cytosol)
   Genes: LR027880_1_784
   KEGG R04065; MetaNetX MNXR95745

14. 3alpha,7alpha-Dihydroxy-5beta-cholestan-26-al:NAD+ oxidoreductase, EC 1.2.1.3
   H2O + NAD + 3alpha,7alpha-Dihydroxy-5beta-cholestan-26-al <=> 2 H+ + NADH + 3alpha,7alpha-Dihydroxy-5beta-cholestanate  (cytosol)
   Genes: LR027880_1_784
   KEGG R04506; MetaNetX MNXR108934

15. 3,4-Dihydroxymandelaldehyde:NAD+ oxidoreductase, EC 1.2.1.3
   H2O + NAD + 3,4-Dihydroxymandelaldehyde <=> 2 H+ + NADH + Dihydroxymandelic acid  (cytosol)
   Genes: LR027880_1_784
   KEGG R04882; MetaNetX MNXR109188

16. 3-Methoxy-4-hydroxyphenylglycolaldehyde:NAD+ oxidoreductase, EC 1.2.1.3
   H2O + NAD + 3-Methoxy-4-hydroxyphenylglycolaldehyde <=> 2 H+ + NADH + Vanillylmandelic acid  (cytosol)
   Genes: LR027880_1_784
   KEGG R04891; MetaNetX MNXR109196

17. 5-Hydroxyindoleacetaldehyde:NAD+ oxidoreductase, EC 1.2.1.3
   H2O + NAD + 5-Hydroxyindoleacetaldehyde <=> 2 H+ + NADH + 5-Hydroxyindoleacetate  (cytosol)
   Genes: LR027880_1_784
   KEGG R04903; MetaNetX MNXR109205

18. N4-Acetylaminobutanal:NAD+ oxidoreductase, EC 1.2.1.3
   H2O + NAD + N4-Acetylaminobutanal <=> 2 H+ + NADH + 4-Acetamidobutanoate  (cytosol)
   Genes: LR027880_1_784
   KEGG R05050; MetaNetX MNXR101805

19. Chloroacetaldehyde:NAD+ oxidoreductase, EC 1.2.1.3
   H2O + NAD + 2-Chloroethanal <=> 2 H+ + NADH + Chloroacetic acid  (cytosol)
   Genes: LR027880_1_784
   KEGG R05286; MetaNetX MNXR109457

20. Aldehyde:NAD+ oxidoreductase, EC 1.2.1.3
   H2O + NAD + Perillaldehyde <=> 2 H+ + NADH + Perillic acid  (cytosol)
   Genes: LR027880_1_784
   KEGG R06366; MetaNetX MNXR110183

21. 1-octanal dehydrogenase (NAD+), EC 1.2.1.3
   H2O + NAD + octanal <=> 2 H+ + NADH + octanoate  (cytosol)
   Genes: LR027880_1_784
   MetaNetX MNXR95760

22. fatty aldehyde dehydrogenase, EC 1.2.1.3
   H2O + NAD + 1-Octanal <=> 2 H+ + NADH + octanoate  (cytosol)
   Genes: LR027880_1_784

23. aldehyde dehydrogenase, putative / antiquitin, putative, EC 1.2.1.3
   H2O + NADP + Acetaldehyde => 2 H+ + NADPH + Acetate  (cytosol)
   Genes: LR027880_1_784

24. 3-Butyn-1-al:NAD+ oxidoreductase, EC 1.2.1.3
   H2O + NAD + 3-Butyn-1-al <=> 2 H+ + NADH + 3-Butynoate  (cytosol)
   Genes: LR027880_1_784

25. ALDEHYDE DEHYDROGENASE, EC 1.2.1.3
   H2O + NAD + 2-Oxopropanal => 2 H+ + Pyruvate + NADH  (cytosol)
   Genes: LR027880_1_784

Subsystem: hypotaurine degradation